Reactions with no subsystem in an organism or community that the file does not name (part 155 of 494)
Subsystem of ME_matrix_GlcAer_WT (opencobra/cobratoolbox), a genome-scale metabolic model of an organism or community that the file does not name. It holds 61636 reactions.

- 276 EF-G.GTP + 27 EF-Tu.GTP.ala1-tRNA + 6 EF-Tu.GTP.ala2-tRNA + 10 EF-Tu.GTP.arg1-tRNA + EF-Tu.GTP.argU-tRNA + EF-Tu.GTP.argX-tRNA + 5 EF-Tu.GTP.asn1-tRNA + 4 EF-Tu.GTP.asp1-tRNA + 2 EF-Tu.GTP.cysT-tRNA + 6 EF-Tu.GTP.gln1-tRNA + 2 EF-Tu.GTP.gln2-tRNA + 12 EF-Tu.GTP.glu1-tRNA + 15 EF-Tu.GTP.gly1-tRNA + EF-Tu.GTP.glyT-tRNA + EF-Tu.GTP.glyU-tRNA + EF-Tu.GTP.hisR-tRNA + 14 EF-Tu.GTP.ile1-tRNA + 28 EF-Tu.GTP.leu1-tRNA + EF-Tu.GTP.leu2-tRNA + 8 EF-Tu.GTP.leuU-tRNA + EF-Tu.GTP.leuW-tRNA + 5 EF-Tu.GTP.leuZ-tRNA + 5 EF-Tu.GTP.lys1-tRNA + 6 EF-Tu.GTP.met1-tRNA + 21 EF-Tu.GTP.phe1-tRNA + 9 EF-Tu.GTP.pro1-tRNA + EF-Tu.GTP.proL-tRNA + 2 EF-Tu.GTP.proM-tRNA + 4 EF-Tu.GTP.ser1-tRNA + 2 EF-Tu.GTP.ser2-tRNA + 6 EF-Tu.GTP.ser3-tRNA + EF-Tu.GTP.serT-tRNA + 8 EF-Tu.GTP.serV-tRNA + 8 EF-Tu.GTP.thr1-tRNA + EF-Tu.GTP.thr2-tRNA + 8 EF-Tu.GTP.thr3-tRNA + EF-Tu.GTP.thrU-tRNA + 7 EF-Tu.GTP.trpT-tRNA + 7 EF-Tu.GTP.tyr1-tRNA + 23 EF-Tu.GTP.val1-tRNA + 4 EF-Tu.GTP.val2-tRNA + EF-Tu.GTP.val3-tRNA + 1380 mg2 + rib_ini_b2424_1 -> rib_70_elo1_b2424_1_cplx. tl_elo_b2424_1_rib1, no gene assigned.
- 275 H2O + rib_70_elo1_b2424_1_cplx -> 275 EF-G.GDP + 275 EF-Tu.GDP + 27 ala1_tRNA + 6 ala2_tRNA + 10 arg1_tRNA + argU_tRNA + argX_tRNA + 5 asn1_tRNA + 4 asp1_tRNA + 2 cysT_tRNA + fmet_tRNA + 6 gln1_tRNA + 2 gln2_tRNA + 12 glu1_tRNA + 15 gly1_tRNA + glyT_tRNA + glyU_tRNA + 550 H+ + 14 ile1_tRNA + 28 leu1_tRNA + leu2_tRNA + 8 leuU_tRNA + leuW_tRNA + 5 leuZ_tRNA + 5 lys1_tRNA + 6 met1_tRNA + 1380 mg2 + 21 phe1_tRNA + 550 Phosphate + 9 pro1_tRNA + proL_tRNA + 2 proM_tRNA + rib_70_elo2_b2424_1_cplx + 4 ser1_tRNA + 2 ser2_tRNA + 6 ser3_tRNA + serT_tRNA + 8 serV_tRNA + 8 thr1_tRNA + thr2_tRNA + 8 thr3_tRNA + thrU_tRNA + 7 trpT_tRNA + 7 tyr1_tRNA + 23 val1_tRNA + 4 val2_tRNA + val3_tRNA. tl_elo_b2424_1_rib2, no gene assigned.
- 2208 EF-G.GTP + 216 EF-Tu.GTP.ala1-tRNA + 48 EF-Tu.GTP.ala2-tRNA + 80 EF-Tu.GTP.arg1-tRNA + 8 EF-Tu.GTP.argU-tRNA + 8 EF-Tu.GTP.argX-tRNA + 40 EF-Tu.GTP.asn1-tRNA + 32 EF-Tu.GTP.asp1-tRNA + 16 EF-Tu.GTP.cysT-tRNA + 48 EF-Tu.GTP.gln1-tRNA + 16 EF-Tu.GTP.gln2-tRNA + 96 EF-Tu.GTP.glu1-tRNA + 120 EF-Tu.GTP.gly1-tRNA + 8 EF-Tu.GTP.glyT-tRNA + 8 EF-Tu.GTP.glyU-tRNA + 8 EF-Tu.GTP.hisR-tRNA + 112 EF-Tu.GTP.ile1-tRNA + 224 EF-Tu.GTP.leu1-tRNA + 8 EF-Tu.GTP.leu2-tRNA + 64 EF-Tu.GTP.leuU-tRNA + 8 EF-Tu.GTP.leuW-tRNA + 40 EF-Tu.GTP.leuZ-tRNA + 40 EF-Tu.GTP.lys1-tRNA + 48 EF-Tu.GTP.met1-tRNA + 168 EF-Tu.GTP.phe1-tRNA + 72 EF-Tu.GTP.pro1-tRNA + 8 EF-Tu.GTP.proL-tRNA + 16 EF-Tu.GTP.proM-tRNA + 32 EF-Tu.GTP.ser1-tRNA + 16 EF-Tu.GTP.ser2-tRNA + 48 EF-Tu.GTP.ser3-tRNA + 8 EF-Tu.GTP.serT-tRNA + 64 EF-Tu.GTP.serV-tRNA + 64 EF-Tu.GTP.thr1-tRNA + 8 EF-Tu.GTP.thr2-tRNA + 64 EF-Tu.GTP.thr3-tRNA + 8 EF-Tu.GTP.thrU-tRNA + 56 EF-Tu.GTP.trpT-tRNA + 56 EF-Tu.GTP.tyr1-tRNA + 184 EF-Tu.GTP.val1-tRNA + 32 EF-Tu.GTP.val2-tRNA + 8 EF-Tu.GTP.val3-tRNA + 11040 mg2 + rib_ini_b2424_8 -> rib_70_elo1_b2424_8_cplx. tl_elo_b2424_8_rib1, no gene assigned.
- 2200 H2O + rib_70_elo1_b2424_8_cplx -> 2200 EF-G.GDP + 2200 EF-Tu.GDP + 216 ala1_tRNA + 48 ala2_tRNA + 80 arg1_tRNA + 8 argU_tRNA + 8 argX_tRNA + 40 asn1_tRNA + 32 asp1_tRNA + 16 cysT_tRNA + 8 fmet_tRNA + 48 gln1_tRNA + 16 gln2_tRNA + 96 glu1_tRNA + 120 gly1_tRNA + 8 glyT_tRNA + 8 glyU_tRNA + 4400 H+ + 112 ile1_tRNA + 224 leu1_tRNA + 8 leu2_tRNA + 64 leuU_tRNA + 8 leuW_tRNA + 40 leuZ_tRNA + 40 lys1_tRNA + 48 met1_tRNA + 11040 mg2 + 168 phe1_tRNA + 4400 Phosphate + 72 pro1_tRNA + 8 proL_tRNA + 16 proM_tRNA + rib_70_elo2_b2424_8_cplx + 32 ser1_tRNA + 16 ser2_tRNA + 48 ser3_tRNA + 8 serT_tRNA + 64 serV_tRNA + 64 thr1_tRNA + 8 thr2_tRNA + 64 thr3_tRNA + 8 thrU_tRNA + 56 trpT_tRNA + 56 tyr1_tRNA + 184 val1_tRNA + 32 val2_tRNA + 8 val3_tRNA. tl_elo_b2424_8_rib2, no gene assigned.
- 6403 EF-G.GTP + 380 EF-Tu.GTP.ala1-tRNA + 209 EF-Tu.GTP.ala2-tRNA + 209 EF-Tu.GTP.arg1-tRNA + 437 EF-Tu.GTP.asn1-tRNA + 399 EF-Tu.GTP.asp1-tRNA + 228 EF-Tu.GTP.gln1-tRNA + 95 EF-Tu.GTP.gln2-tRNA + 323 EF-Tu.GTP.glu1-tRNA + 418 EF-Tu.GTP.gly1-tRNA + 38 EF-Tu.GTP.glyU-tRNA + 95 EF-Tu.GTP.hisR-tRNA + 209 EF-Tu.GTP.ile1-tRNA + 19 EF-Tu.GTP.ile2-tRNA + 494 EF-Tu.GTP.leu1-tRNA + 38 EF-Tu.GTP.leuU-tRNA + 95 EF-Tu.GTP.leuZ-tRNA + 532 EF-Tu.GTP.lys1-tRNA + 76 EF-Tu.GTP.met1-tRNA + 304 EF-Tu.GTP.phe1-tRNA + 266 EF-Tu.GTP.pro1-tRNA + 76 EF-Tu.GTP.ser1-tRNA + 57 EF-Tu.GTP.ser2-tRNA + 76 EF-Tu.GTP.ser3-tRNA + 57 EF-Tu.GTP.serT-tRNA + 95 EF-Tu.GTP.serV-tRNA + 247 EF-Tu.GTP.thr1-tRNA + 57 EF-Tu.GTP.thr2-tRNA + 76 EF-Tu.GTP.thr3-tRNA + 133 EF-Tu.GTP.trpT-tRNA + 209 EF-Tu.GTP.tyr1-tRNA + 323 EF-Tu.GTP.val1-tRNA + 57 EF-Tu.GTP.val2-tRNA + 76 EF-Tu.GTP.val3-tRNA + 32015 mg2 + rib_ini_b2425_19 -> rib_70_elo1_b2425_19_cplx. tl_elo_b2425_19_rib1, no gene assigned.
- 6384 H2O + rib_70_elo1_b2425_19_cplx -> 6384 EF-G.GDP + 6384 EF-Tu.GDP + 380 ala1_tRNA + 209 ala2_tRNA + 209 arg1_tRNA + 418 asn1_tRNA + 399 asp1_tRNA + 19 fmet_tRNA + 228 gln1_tRNA + 95 gln2_tRNA + 323 glu1_tRNA + 418 gly1_tRNA + 38 glyU_tRNA + 12768 H+ + 95 hisR_tRNA + 209 ile1_tRNA + 19 ile2_tRNA + 494 leu1_tRNA + 38 leuU_tRNA + 95 leuZ_tRNA + 532 lys1_tRNA + 76 met1_tRNA + 32015 mg2 + 304 phe1_tRNA + 12768 Phosphate + 266 pro1_tRNA + rib_70_elo2_b2425_19_cplx + 76 ser1_tRNA + 57 ser2_tRNA + 76 ser3_tRNA + 57 serT_tRNA + 95 serV_tRNA + 247 thr1_tRNA + 57 thr2_tRNA + 76 thr3_tRNA + 133 trpT_tRNA + 209 tyr1_tRNA + 323 val1_tRNA + 57 val2_tRNA + 76 val3_tRNA. tl_elo_b2425_19_rib2, no gene assigned.
- 337 EF-G.GTP + 20 EF-Tu.GTP.ala1-tRNA + 11 EF-Tu.GTP.ala2-tRNA + 11 EF-Tu.GTP.arg1-tRNA + 23 EF-Tu.GTP.asn1-tRNA + 21 EF-Tu.GTP.asp1-tRNA + 12 EF-Tu.GTP.gln1-tRNA + 5 EF-Tu.GTP.gln2-tRNA + 17 EF-Tu.GTP.glu1-tRNA + 22 EF-Tu.GTP.gly1-tRNA + 2 EF-Tu.GTP.glyU-tRNA + 5 EF-Tu.GTP.hisR-tRNA + 11 EF-Tu.GTP.ile1-tRNA + EF-Tu.GTP.ile2-tRNA + 26 EF-Tu.GTP.leu1-tRNA + 2 EF-Tu.GTP.leuU-tRNA + 5 EF-Tu.GTP.leuZ-tRNA + 28 EF-Tu.GTP.lys1-tRNA + 4 EF-Tu.GTP.met1-tRNA + 16 EF-Tu.GTP.phe1-tRNA + 14 EF-Tu.GTP.pro1-tRNA + 4 EF-Tu.GTP.ser1-tRNA + 3 EF-Tu.GTP.ser2-tRNA + 4 EF-Tu.GTP.ser3-tRNA + 3 EF-Tu.GTP.serT-tRNA + 5 EF-Tu.GTP.serV-tRNA + 13 EF-Tu.GTP.thr1-tRNA + 3 EF-Tu.GTP.thr2-tRNA + 4 EF-Tu.GTP.thr3-tRNA + 7 EF-Tu.GTP.trpT-tRNA + 11 EF-Tu.GTP.tyr1-tRNA + 17 EF-Tu.GTP.val1-tRNA + 3 EF-Tu.GTP.val2-tRNA + 4 EF-Tu.GTP.val3-tRNA + 1685 mg2 + rib_ini_b2425_1 -> rib_70_elo1_b2425_1_cplx. tl_elo_b2425_1_rib1, no gene assigned.
- 336 H2O + rib_70_elo1_b2425_1_cplx -> 336 EF-G.GDP + 336 EF-Tu.GDP + 20 ala1_tRNA + 11 ala2_tRNA + 11 arg1_tRNA + 22 asn1_tRNA + 21 asp1_tRNA + fmet_tRNA + 12 gln1_tRNA + 5 gln2_tRNA + 17 glu1_tRNA + 22 gly1_tRNA + 2 glyU_tRNA + 672 H+ + 5 hisR_tRNA + 11 ile1_tRNA + ile2_tRNA + 26 leu1_tRNA + 2 leuU_tRNA + 5 leuZ_tRNA + 28 lys1_tRNA + 4 met1_tRNA + 1685 mg2 + 16 phe1_tRNA + 672 Phosphate + 14 pro1_tRNA + rib_70_elo2_b2425_1_cplx + 4 ser1_tRNA + 3 ser2_tRNA + 4 ser3_tRNA + 3 serT_tRNA + 5 serV_tRNA + 13 thr1_tRNA + 3 thr2_tRNA + 4 thr3_tRNA + 7 trpT_tRNA + 11 tyr1_tRNA + 17 val1_tRNA + 3 val2_tRNA + 4 val3_tRNA. tl_elo_b2425_1_rib2, no gene assigned.
- 3033 EF-G.GTP + 180 EF-Tu.GTP.ala1-tRNA + 99 EF-Tu.GTP.ala2-tRNA + 99 EF-Tu.GTP.arg1-tRNA + 207 EF-Tu.GTP.asn1-tRNA + 189 EF-Tu.GTP.asp1-tRNA + 108 EF-Tu.GTP.gln1-tRNA + 45 EF-Tu.GTP.gln2-tRNA + 153 EF-Tu.GTP.glu1-tRNA + 198 EF-Tu.GTP.gly1-tRNA + 18 EF-Tu.GTP.glyU-tRNA + 45 EF-Tu.GTP.hisR-tRNA + 99 EF-Tu.GTP.ile1-tRNA + 9 EF-Tu.GTP.ile2-tRNA + 234 EF-Tu.GTP.leu1-tRNA + 18 EF-Tu.GTP.leuU-tRNA + 45 EF-Tu.GTP.leuZ-tRNA + 252 EF-Tu.GTP.lys1-tRNA + 36 EF-Tu.GTP.met1-tRNA + 144 EF-Tu.GTP.phe1-tRNA + 126 EF-Tu.GTP.pro1-tRNA + 36 EF-Tu.GTP.ser1-tRNA + 27 EF-Tu.GTP.ser2-tRNA + 36 EF-Tu.GTP.ser3-tRNA + 27 EF-Tu.GTP.serT-tRNA + 45 EF-Tu.GTP.serV-tRNA + 117 EF-Tu.GTP.thr1-tRNA + 27 EF-Tu.GTP.thr2-tRNA + 36 EF-Tu.GTP.thr3-tRNA + 63 EF-Tu.GTP.trpT-tRNA + 99 EF-Tu.GTP.tyr1-tRNA + 153 EF-Tu.GTP.val1-tRNA + 27 EF-Tu.GTP.val2-tRNA + 36 EF-Tu.GTP.val3-tRNA + 15165 mg2 + rib_ini_b2425_9 -> rib_70_elo1_b2425_9_cplx. tl_elo_b2425_9_rib1, no gene assigned.
- 3024 H2O + rib_70_elo1_b2425_9_cplx -> 3024 EF-G.GDP + 3024 EF-Tu.GDP + 180 ala1_tRNA + 99 ala2_tRNA + 99 arg1_tRNA + 198 asn1_tRNA + 189 asp1_tRNA + 9 fmet_tRNA + 108 gln1_tRNA + 45 gln2_tRNA + 153 glu1_tRNA + 198 gly1_tRNA + 18 glyU_tRNA + 6048 H+ + 45 hisR_tRNA + 99 ile1_tRNA + 9 ile2_tRNA + 234 leu1_tRNA + 18 leuU_tRNA + 45 leuZ_tRNA + 252 lys1_tRNA + 36 met1_tRNA + 15165 mg2 + 144 phe1_tRNA + 6048 Phosphate + 126 pro1_tRNA + rib_70_elo2_b2425_9_cplx + 36 ser1_tRNA + 27 ser2_tRNA + 36 ser3_tRNA + 27 serT_tRNA + 45 serV_tRNA + 117 thr1_tRNA + 27 thr2_tRNA + 36 thr3_tRNA + 63 trpT_tRNA + 99 tyr1_tRNA + 153 val1_tRNA + 27 val2_tRNA + 36 val3_tRNA. tl_elo_b2425_9_rib2, no gene assigned.
- 5049 EF-G.GTP + 340 EF-Tu.GTP.ala1-tRNA + 255 EF-Tu.GTP.ala2-tRNA + 187 EF-Tu.GTP.arg1-tRNA + 51 EF-Tu.GTP.argX-tRNA + 221 EF-Tu.GTP.asn1-tRNA + 221 EF-Tu.GTP.asp1-tRNA + 119 EF-Tu.GTP.cysT-tRNA + 119 EF-Tu.GTP.gln1-tRNA + 51 EF-Tu.GTP.gln2-tRNA + 340 EF-Tu.GTP.glu1-tRNA + 391 EF-Tu.GTP.gly1-tRNA + 68 EF-Tu.GTP.glyT-tRNA + 68 EF-Tu.GTP.glyU-tRNA + 68 EF-Tu.GTP.hisR-tRNA + 374 EF-Tu.GTP.ile1-tRNA + 238 EF-Tu.GTP.leu1-tRNA + 17 EF-Tu.GTP.leu2-tRNA + 102 EF-Tu.GTP.leuU-tRNA + 51 EF-Tu.GTP.leuZ-tRNA + 255 EF-Tu.GTP.lys1-tRNA + 119 EF-Tu.GTP.met1-tRNA + 68 EF-Tu.GTP.phe1-tRNA + 119 EF-Tu.GTP.pro1-tRNA + 17 EF-Tu.GTP.proL-tRNA + 68 EF-Tu.GTP.ser1-tRNA + 17 EF-Tu.GTP.ser2-tRNA + 68 EF-Tu.GTP.ser3-tRNA + 17 EF-Tu.GTP.serT-tRNA + 102 EF-Tu.GTP.serV-tRNA + 153 EF-Tu.GTP.thr1-tRNA + 17 EF-Tu.GTP.thr2-tRNA + 68 EF-Tu.GTP.thr3-tRNA + 68 EF-Tu.GTP.thrU-tRNA + 85 EF-Tu.GTP.tyr1-tRNA + 306 EF-Tu.GTP.val1-tRNA + 51 EF-Tu.GTP.val2-tRNA + 170 EF-Tu.GTP.val3-tRNA + 25245 mg2 + rib_ini_b2428_17 -> rib_70_elo1_b2428_17_cplx. tl_elo_b2428_17_rib1, no gene assigned.
- 5032 H2O + rib_70_elo1_b2428_17_cplx -> 5032 EF-G.GDP + 5032 EF-Tu.GDP + 340 ala1_tRNA + 255 ala2_tRNA + 187 arg1_tRNA + 51 argX_tRNA + 221 asn1_tRNA + 221 asp1_tRNA + 119 cysT_tRNA + 17 fmet_tRNA + 119 gln1_tRNA + 51 gln2_tRNA + 323 glu1_tRNA + 391 gly1_tRNA + 68 glyT_tRNA + 68 glyU_tRNA + 10064 H+ + 68 hisR_tRNA + 374 ile1_tRNA + 238 leu1_tRNA + 17 leu2_tRNA + 102 leuU_tRNA + 51 leuZ_tRNA + 255 lys1_tRNA + 119 met1_tRNA + 25245 mg2 + 68 phe1_tRNA + 10064 Phosphate + 119 pro1_tRNA + 17 proL_tRNA + rib_70_elo2_b2428_17_cplx + 68 ser1_tRNA + 17 ser2_tRNA + 68 ser3_tRNA + 17 serT_tRNA + 102 serV_tRNA + 153 thr1_tRNA + 17 thr2_tRNA + 68 thr3_tRNA + 68 thrU_tRNA + 85 tyr1_tRNA + 306 val1_tRNA + 51 val2_tRNA + 170 val3_tRNA. tl_elo_b2428_17_rib2, no gene assigned.
- 297 EF-G.GTP + 20 EF-Tu.GTP.ala1-tRNA + 15 EF-Tu.GTP.ala2-tRNA + 11 EF-Tu.GTP.arg1-tRNA + 3 EF-Tu.GTP.argX-tRNA + 13 EF-Tu.GTP.asn1-tRNA + 13 EF-Tu.GTP.asp1-tRNA + 7 EF-Tu.GTP.cysT-tRNA + 7 EF-Tu.GTP.gln1-tRNA + 3 EF-Tu.GTP.gln2-tRNA + 20 EF-Tu.GTP.glu1-tRNA + 23 EF-Tu.GTP.gly1-tRNA + 4 EF-Tu.GTP.glyT-tRNA + 4 EF-Tu.GTP.glyU-tRNA + 4 EF-Tu.GTP.hisR-tRNA + 22 EF-Tu.GTP.ile1-tRNA + 14 EF-Tu.GTP.leu1-tRNA + EF-Tu.GTP.leu2-tRNA + 6 EF-Tu.GTP.leuU-tRNA + 3 EF-Tu.GTP.leuZ-tRNA + 15 EF-Tu.GTP.lys1-tRNA + 7 EF-Tu.GTP.met1-tRNA + 4 EF-Tu.GTP.phe1-tRNA + 7 EF-Tu.GTP.pro1-tRNA + EF-Tu.GTP.proL-tRNA + 4 EF-Tu.GTP.ser1-tRNA + EF-Tu.GTP.ser2-tRNA + 4 EF-Tu.GTP.ser3-tRNA + EF-Tu.GTP.serT-tRNA + 6 EF-Tu.GTP.serV-tRNA + 9 EF-Tu.GTP.thr1-tRNA + EF-Tu.GTP.thr2-tRNA + 4 EF-Tu.GTP.thr3-tRNA + 4 EF-Tu.GTP.thrU-tRNA + 5 EF-Tu.GTP.tyr1-tRNA + 18 EF-Tu.GTP.val1-tRNA + 3 EF-Tu.GTP.val2-tRNA + 10 EF-Tu.GTP.val3-tRNA + 1485 mg2 + rib_ini_b2428_1 -> rib_70_elo1_b2428_1_cplx. tl_elo_b2428_1_rib1, no gene assigned.
- 296 H2O + rib_70_elo1_b2428_1_cplx -> 296 EF-G.GDP + 296 EF-Tu.GDP + 20 ala1_tRNA + 15 ala2_tRNA + 11 arg1_tRNA + 3 argX_tRNA + 13 asn1_tRNA + 13 asp1_tRNA + 7 cysT_tRNA + fmet_tRNA + 7 gln1_tRNA + 3 gln2_tRNA + 19 glu1_tRNA + 23 gly1_tRNA + 4 glyT_tRNA + 4 glyU_tRNA + 592 H+ + 4 hisR_tRNA + 22 ile1_tRNA + 14 leu1_tRNA + leu2_tRNA + 6 leuU_tRNA + 3 leuZ_tRNA + 15 lys1_tRNA + 7 met1_tRNA + 1485 mg2 + 4 phe1_tRNA + 592 Phosphate + 7 pro1_tRNA + proL_tRNA + rib_70_elo2_b2428_1_cplx + 4 ser1_tRNA + ser2_tRNA + 4 ser3_tRNA + serT_tRNA + 6 serV_tRNA + 9 thr1_tRNA + thr2_tRNA + 4 thr3_tRNA + 4 thrU_tRNA + 5 tyr1_tRNA + 18 val1_tRNA + 3 val2_tRNA + 10 val3_tRNA. tl_elo_b2428_1_rib2, no gene assigned.
- 2376 EF-G.GTP + 160 EF-Tu.GTP.ala1-tRNA + 120 EF-Tu.GTP.ala2-tRNA + 88 EF-Tu.GTP.arg1-tRNA + 24 EF-Tu.GTP.argX-tRNA + 104 EF-Tu.GTP.asn1-tRNA + 104 EF-Tu.GTP.asp1-tRNA + 56 EF-Tu.GTP.cysT-tRNA + 56 EF-Tu.GTP.gln1-tRNA + 24 EF-Tu.GTP.gln2-tRNA + 160 EF-Tu.GTP.glu1-tRNA + 184 EF-Tu.GTP.gly1-tRNA + 32 EF-Tu.GTP.glyT-tRNA + 32 EF-Tu.GTP.glyU-tRNA + 32 EF-Tu.GTP.hisR-tRNA + 176 EF-Tu.GTP.ile1-tRNA + 112 EF-Tu.GTP.leu1-tRNA + 8 EF-Tu.GTP.leu2-tRNA + 48 EF-Tu.GTP.leuU-tRNA + 24 EF-Tu.GTP.leuZ-tRNA + 120 EF-Tu.GTP.lys1-tRNA + 56 EF-Tu.GTP.met1-tRNA + 32 EF-Tu.GTP.phe1-tRNA + 56 EF-Tu.GTP.pro1-tRNA + 8 EF-Tu.GTP.proL-tRNA + 32 EF-Tu.GTP.ser1-tRNA + 8 EF-Tu.GTP.ser2-tRNA + 32 EF-Tu.GTP.ser3-tRNA + 8 EF-Tu.GTP.serT-tRNA + 48 EF-Tu.GTP.serV-tRNA + 72 EF-Tu.GTP.thr1-tRNA + 8 EF-Tu.GTP.thr2-tRNA + 32 EF-Tu.GTP.thr3-tRNA + 32 EF-Tu.GTP.thrU-tRNA + 40 EF-Tu.GTP.tyr1-tRNA + 144 EF-Tu.GTP.val1-tRNA + 24 EF-Tu.GTP.val2-tRNA + 80 EF-Tu.GTP.val3-tRNA + 11880 mg2 + rib_ini_b2428_8 -> rib_70_elo1_b2428_8_cplx. tl_elo_b2428_8_rib1, no gene assigned.
- 2368 H2O + rib_70_elo1_b2428_8_cplx -> 2368 EF-G.GDP + 2368 EF-Tu.GDP + 160 ala1_tRNA + 120 ala2_tRNA + 88 arg1_tRNA + 24 argX_tRNA + 104 asn1_tRNA + 104 asp1_tRNA + 56 cysT_tRNA + 8 fmet_tRNA + 56 gln1_tRNA + 24 gln2_tRNA + 152 glu1_tRNA + 184 gly1_tRNA + 32 glyT_tRNA + 32 glyU_tRNA + 4736 H+ + 32 hisR_tRNA + 176 ile1_tRNA + 112 leu1_tRNA + 8 leu2_tRNA + 48 leuU_tRNA + 24 leuZ_tRNA + 120 lys1_tRNA + 56 met1_tRNA + 11880 mg2 + 32 phe1_tRNA + 4736 Phosphate + 56 pro1_tRNA + 8 proL_tRNA + rib_70_elo2_b2428_8_cplx + 32 ser1_tRNA + 8 ser2_tRNA + 32 ser3_tRNA + 8 serT_tRNA + 48 serV_tRNA + 72 thr1_tRNA + 8 thr2_tRNA + 32 thr3_tRNA + 32 thrU_tRNA + 40 tyr1_tRNA + 144 val1_tRNA + 24 val2_tRNA + 80 val3_tRNA. tl_elo_b2428_8_rib2, no gene assigned.
- 6149 EF-G.GTP + 442 EF-Tu.GTP.ala1-tRNA + 325 EF-Tu.GTP.ala2-tRNA + 169 EF-Tu.GTP.arg1-tRNA + 13 EF-Tu.GTP.argX-tRNA + 208 EF-Tu.GTP.asn1-tRNA + 169 EF-Tu.GTP.asp1-tRNA + 91 EF-Tu.GTP.cysT-tRNA + 143 EF-Tu.GTP.gln1-tRNA + 65 EF-Tu.GTP.gln2-tRNA + 117 EF-Tu.GTP.glu1-tRNA + 598 EF-Tu.GTP.gly1-tRNA + 65 EF-Tu.GTP.glyT-tRNA + 91 EF-Tu.GTP.glyU-tRNA + 91 EF-Tu.GTP.hisR-tRNA + 416 EF-Tu.GTP.ile1-tRNA + 26 EF-Tu.GTP.ile2-tRNA + 494 EF-Tu.GTP.leu1-tRNA + 52 EF-Tu.GTP.leu2-tRNA + 156 EF-Tu.GTP.leuU-tRNA + 26 EF-Tu.GTP.leuW-tRNA + 117 EF-Tu.GTP.leuZ-tRNA + 156 EF-Tu.GTP.lys1-tRNA + 208 EF-Tu.GTP.met1-tRNA + 377 EF-Tu.GTP.phe1-tRNA + 195 EF-Tu.GTP.pro1-tRNA + 26 EF-Tu.GTP.pro2-tRNA + 104 EF-Tu.GTP.proL-tRNA + 26 EF-Tu.GTP.ser1-tRNA + 13 EF-Tu.GTP.ser2-tRNA + 13 EF-Tu.GTP.ser3-tRNA + 39 EF-Tu.GTP.serT-tRNA + 169 EF-Tu.GTP.serV-tRNA + 169 EF-Tu.GTP.thr1-tRNA + 26 EF-Tu.GTP.thr2-tRNA + 104 EF-Tu.GTP.thr3-tRNA + 13 EF-Tu.GTP.thrU-tRNA + 91 EF-Tu.GTP.trpT-tRNA + 117 EF-Tu.GTP.tyr1-tRNA + 247 EF-Tu.GTP.val1-tRNA + 65 EF-Tu.GTP.val2-tRNA + 117 EF-Tu.GTP.val3-tRNA + 30745 mg2 + rib_ini_b2429_13 -> rib_70_elo1_b2429_13_cplx. tl_elo_b2429_13_rib1, no gene assigned.
- 6136 H2O + rib_70_elo1_b2429_13_cplx -> 6136 EF-G.GDP + 6136 EF-Tu.GDP + 442 ala1_tRNA + 325 ala2_tRNA + 169 arg1_tRNA + 13 argX_tRNA + 208 asn1_tRNA + 156 asp1_tRNA + 91 cysT_tRNA + 13 fmet_tRNA + 143 gln1_tRNA + 65 gln2_tRNA + 117 glu1_tRNA + 598 gly1_tRNA + 65 glyT_tRNA + 91 glyU_tRNA + 12272 H+ + 91 hisR_tRNA + 416 ile1_tRNA + 26 ile2_tRNA + 494 leu1_tRNA + 52 leu2_tRNA + 156 leuU_tRNA + 26 leuW_tRNA + 117 leuZ_tRNA + 156 lys1_tRNA + 208 met1_tRNA + 30745 mg2 + 377 phe1_tRNA + 12272 Phosphate + 195 pro1_tRNA + 26 pro2_tRNA + 104 proL_tRNA + rib_70_elo2_b2429_13_cplx + 26 ser1_tRNA + 13 ser2_tRNA + 13 ser3_tRNA + 39 serT_tRNA + 169 serV_tRNA + 169 thr1_tRNA + 26 thr2_tRNA + 104 thr3_tRNA + 13 thrU_tRNA + 91 trpT_tRNA + 117 tyr1_tRNA + 247 val1_tRNA + 65 val2_tRNA + 117 val3_tRNA. tl_elo_b2429_13_rib2, no gene assigned.
- 473 EF-G.GTP + 34 EF-Tu.GTP.ala1-tRNA + 25 EF-Tu.GTP.ala2-tRNA + 13 EF-Tu.GTP.arg1-tRNA + EF-Tu.GTP.argX-tRNA + 16 EF-Tu.GTP.asn1-tRNA + 13 EF-Tu.GTP.asp1-tRNA + 7 EF-Tu.GTP.cysT-tRNA + 11 EF-Tu.GTP.gln1-tRNA + 5 EF-Tu.GTP.gln2-tRNA + 9 EF-Tu.GTP.glu1-tRNA + 46 EF-Tu.GTP.gly1-tRNA + 5 EF-Tu.GTP.glyT-tRNA + 7 EF-Tu.GTP.glyU-tRNA + 7 EF-Tu.GTP.hisR-tRNA + 32 EF-Tu.GTP.ile1-tRNA + 2 EF-Tu.GTP.ile2-tRNA + 38 EF-Tu.GTP.leu1-tRNA + 4 EF-Tu.GTP.leu2-tRNA + 12 EF-Tu.GTP.leuU-tRNA + 2 EF-Tu.GTP.leuW-tRNA + 9 EF-Tu.GTP.leuZ-tRNA + 12 EF-Tu.GTP.lys1-tRNA + 16 EF-Tu.GTP.met1-tRNA + 29 EF-Tu.GTP.phe1-tRNA + 15 EF-Tu.GTP.pro1-tRNA + 2 EF-Tu.GTP.pro2-tRNA + 8 EF-Tu.GTP.proL-tRNA + 2 EF-Tu.GTP.ser1-tRNA + EF-Tu.GTP.ser2-tRNA + EF-Tu.GTP.ser3-tRNA + 3 EF-Tu.GTP.serT-tRNA + 13 EF-Tu.GTP.serV-tRNA + 13 EF-Tu.GTP.thr1-tRNA + 2 EF-Tu.GTP.thr2-tRNA + 8 EF-Tu.GTP.thr3-tRNA + EF-Tu.GTP.thrU-tRNA + 7 EF-Tu.GTP.trpT-tRNA + 9 EF-Tu.GTP.tyr1-tRNA + 19 EF-Tu.GTP.val1-tRNA + 5 EF-Tu.GTP.val2-tRNA + 9 EF-Tu.GTP.val3-tRNA + 2365 mg2 + rib_ini_b2429_1 -> rib_70_elo1_b2429_1_cplx. tl_elo_b2429_1_rib1, no gene assigned.
- 472 H2O + rib_70_elo1_b2429_1_cplx -> 472 EF-G.GDP + 472 EF-Tu.GDP + 34 ala1_tRNA + 25 ala2_tRNA + 13 arg1_tRNA + argX_tRNA + 16 asn1_tRNA + 12 asp1_tRNA + 7 cysT_tRNA + fmet_tRNA + 11 gln1_tRNA + 5 gln2_tRNA + 9 glu1_tRNA + 46 gly1_tRNA + 5 glyT_tRNA + 7 glyU_tRNA + 944 H+ + 7 hisR_tRNA + 32 ile1_tRNA + 2 ile2_tRNA + 38 leu1_tRNA + 4 leu2_tRNA + 12 leuU_tRNA + 2 leuW_tRNA + 9 leuZ_tRNA + 12 lys1_tRNA + 16 met1_tRNA + 2365 mg2 + 29 phe1_tRNA + 944 Phosphate + 15 pro1_tRNA + 2 pro2_tRNA + 8 proL_tRNA + rib_70_elo2_b2429_1_cplx + 2 ser1_tRNA + ser2_tRNA + ser3_tRNA + 3 serT_tRNA + 13 serV_tRNA + 13 thr1_tRNA + 2 thr2_tRNA + 8 thr3_tRNA + thrU_tRNA + 7 trpT_tRNA + 9 tyr1_tRNA + 19 val1_tRNA + 5 val2_tRNA + 9 val3_tRNA. tl_elo_b2429_1_rib2, no gene assigned.
- 12771 EF-G.GTP + 918 EF-Tu.GTP.ala1-tRNA + 675 EF-Tu.GTP.ala2-tRNA + 351 EF-Tu.GTP.arg1-tRNA + 27 EF-Tu.GTP.argX-tRNA + 432 EF-Tu.GTP.asn1-tRNA + 351 EF-Tu.GTP.asp1-tRNA + 189 EF-Tu.GTP.cysT-tRNA + 297 EF-Tu.GTP.gln1-tRNA + 135 EF-Tu.GTP.gln2-tRNA + 243 EF-Tu.GTP.glu1-tRNA + 1242 EF-Tu.GTP.gly1-tRNA + 135 EF-Tu.GTP.glyT-tRNA + 189 EF-Tu.GTP.glyU-tRNA + 189 EF-Tu.GTP.hisR-tRNA + 864 EF-Tu.GTP.ile1-tRNA + 54 EF-Tu.GTP.ile2-tRNA + 1026 EF-Tu.GTP.leu1-tRNA + 108 EF-Tu.GTP.leu2-tRNA + 324 EF-Tu.GTP.leuU-tRNA + 54 EF-Tu.GTP.leuW-tRNA + 243 EF-Tu.GTP.leuZ-tRNA + 324 EF-Tu.GTP.lys1-tRNA + 432 EF-Tu.GTP.met1-tRNA + 783 EF-Tu.GTP.phe1-tRNA + 405 EF-Tu.GTP.pro1-tRNA + 54 EF-Tu.GTP.pro2-tRNA + 216 EF-Tu.GTP.proL-tRNA + 54 EF-Tu.GTP.ser1-tRNA + 27 EF-Tu.GTP.ser2-tRNA + 27 EF-Tu.GTP.ser3-tRNA + 81 EF-Tu.GTP.serT-tRNA + 351 EF-Tu.GTP.serV-tRNA + 351 EF-Tu.GTP.thr1-tRNA + 54 EF-Tu.GTP.thr2-tRNA + 216 EF-Tu.GTP.thr3-tRNA + 27 EF-Tu.GTP.thrU-tRNA + 189 EF-Tu.GTP.trpT-tRNA + 243 EF-Tu.GTP.tyr1-tRNA + 513 EF-Tu.GTP.val1-tRNA + 135 EF-Tu.GTP.val2-tRNA + 243 EF-Tu.GTP.val3-tRNA + 63855 mg2 + rib_ini_b2429_27 -> rib_70_elo1_b2429_27_cplx. tl_elo_b2429_27_rib1, no gene assigned.
- 12744 H2O + rib_70_elo1_b2429_27_cplx -> 12744 EF-G.GDP + 12744 EF-Tu.GDP + 918 ala1_tRNA + 675 ala2_tRNA + 351 arg1_tRNA + 27 argX_tRNA + 432 asn1_tRNA + 324 asp1_tRNA + 189 cysT_tRNA + 27 fmet_tRNA + 297 gln1_tRNA + 135 gln2_tRNA + 243 glu1_tRNA + 1242 gly1_tRNA + 135 glyT_tRNA + 189 glyU_tRNA + 25488 H+ + 189 hisR_tRNA + 864 ile1_tRNA + 54 ile2_tRNA + 1026 leu1_tRNA + 108 leu2_tRNA + 324 leuU_tRNA + 54 leuW_tRNA + 243 leuZ_tRNA + 324 lys1_tRNA + 432 met1_tRNA + 63855 mg2 + 783 phe1_tRNA + 25488 Phosphate + 405 pro1_tRNA + 54 pro2_tRNA + 216 proL_tRNA + rib_70_elo2_b2429_27_cplx + 54 ser1_tRNA + 27 ser2_tRNA + 27 ser3_tRNA + 81 serT_tRNA + 351 serV_tRNA + 351 thr1_tRNA + 54 thr2_tRNA + 216 thr3_tRNA + 27 thrU_tRNA + 189 trpT_tRNA + 243 tyr1_tRNA + 513 val1_tRNA + 135 val2_tRNA + 243 val3_tRNA. tl_elo_b2429_27_rib2, no gene assigned.
- 5196 EF-G.GTP + 204 EF-Tu.GTP.ala1-tRNA + 156 EF-Tu.GTP.ala2-tRNA + 96 EF-Tu.GTP.arg1-tRNA + 48 EF-Tu.GTP.argX-tRNA + 264 EF-Tu.GTP.asn1-tRNA + 276 EF-Tu.GTP.asp1-tRNA + 12 EF-Tu.GTP.cysT-tRNA + 156 EF-Tu.GTP.gln1-tRNA + 96 EF-Tu.GTP.gln2-tRNA + 180 EF-Tu.GTP.glu1-tRNA + 360 EF-Tu.GTP.gly1-tRNA + 36 EF-Tu.GTP.glyT-tRNA + 60 EF-Tu.GTP.glyU-tRNA + 132 EF-Tu.GTP.hisR-tRNA + 228 EF-Tu.GTP.ile1-tRNA + 264 EF-Tu.GTP.leu1-tRNA + 48 EF-Tu.GTP.leu2-tRNA + 96 EF-Tu.GTP.leuU-tRNA + 48 EF-Tu.GTP.leuZ-tRNA + 324 EF-Tu.GTP.lys1-tRNA + 180 EF-Tu.GTP.met1-tRNA + 180 EF-Tu.GTP.phe1-tRNA + 192 EF-Tu.GTP.pro1-tRNA + 36 EF-Tu.GTP.pro2-tRNA + 36 EF-Tu.GTP.proL-tRNA + 36 EF-Tu.GTP.proM-tRNA + 48 EF-Tu.GTP.ser1-tRNA + 36 EF-Tu.GTP.ser2-tRNA + 60 EF-Tu.GTP.ser3-tRNA + 12 EF-Tu.GTP.serT-tRNA + 192 EF-Tu.GTP.serV-tRNA + 180 EF-Tu.GTP.thr1-tRNA + 48 EF-Tu.GTP.thr2-tRNA + 156 EF-Tu.GTP.thr3-tRNA + 36 EF-Tu.GTP.thrU-tRNA + 72 EF-Tu.GTP.trpT-tRNA + 240 EF-Tu.GTP.tyr1-tRNA + 180 EF-Tu.GTP.val1-tRNA + 84 EF-Tu.GTP.val2-tRNA + 108 EF-Tu.GTP.val3-tRNA + 25980 mg2 + rib_ini_b2430_12 -> rib_70_elo1_b2430_12_cplx. tl_elo_b2430_12_rib1, no gene assigned.
- 5184 H2O + rib_70_elo1_b2430_12_cplx -> 5184 EF-G.GDP + 5184 EF-Tu.GDP + 204 ala1_tRNA + 156 ala2_tRNA + 96 arg1_tRNA + 48 argX_tRNA + 264 asn1_tRNA + 276 asp1_tRNA + 12 cysT_tRNA + 12 fmet_tRNA + 156 gln1_tRNA + 96 gln2_tRNA + 180 glu1_tRNA + 360 gly1_tRNA + 36 glyT_tRNA + 60 glyU_tRNA + 10368 H+ + 132 hisR_tRNA + 228 ile1_tRNA + 264 leu1_tRNA + 48 leu2_tRNA + 96 leuU_tRNA + 48 leuZ_tRNA + 312 lys1_tRNA + 180 met1_tRNA + 25980 mg2 + 180 phe1_tRNA + 10368 Phosphate + 192 pro1_tRNA + 36 pro2_tRNA + 36 proL_tRNA + 36 proM_tRNA + rib_70_elo2_b2430_12_cplx + 48 ser1_tRNA + 36 ser2_tRNA + 60 ser3_tRNA + 12 serT_tRNA + 192 serV_tRNA + 180 thr1_tRNA + 48 thr2_tRNA + 156 thr3_tRNA + 36 thrU_tRNA + 72 trpT_tRNA + 240 tyr1_tRNA + 180 val1_tRNA + 84 val2_tRNA + 108 val3_tRNA. tl_elo_b2430_12_rib2, no gene assigned.
- 433 EF-G.GTP + 17 EF-Tu.GTP.ala1-tRNA + 13 EF-Tu.GTP.ala2-tRNA + 8 EF-Tu.GTP.arg1-tRNA + 4 EF-Tu.GTP.argX-tRNA + 22 EF-Tu.GTP.asn1-tRNA + 23 EF-Tu.GTP.asp1-tRNA + EF-Tu.GTP.cysT-tRNA + 13 EF-Tu.GTP.gln1-tRNA + 8 EF-Tu.GTP.gln2-tRNA + 15 EF-Tu.GTP.glu1-tRNA + 30 EF-Tu.GTP.gly1-tRNA + 3 EF-Tu.GTP.glyT-tRNA + 5 EF-Tu.GTP.glyU-tRNA + 11 EF-Tu.GTP.hisR-tRNA + 19 EF-Tu.GTP.ile1-tRNA + 22 EF-Tu.GTP.leu1-tRNA + 4 EF-Tu.GTP.leu2-tRNA + 8 EF-Tu.GTP.leuU-tRNA + 4 EF-Tu.GTP.leuZ-tRNA + 27 EF-Tu.GTP.lys1-tRNA + 15 EF-Tu.GTP.met1-tRNA + 15 EF-Tu.GTP.phe1-tRNA + 16 EF-Tu.GTP.pro1-tRNA + 3 EF-Tu.GTP.pro2-tRNA + 3 EF-Tu.GTP.proL-tRNA + 3 EF-Tu.GTP.proM-tRNA + 4 EF-Tu.GTP.ser1-tRNA + 3 EF-Tu.GTP.ser2-tRNA + 5 EF-Tu.GTP.ser3-tRNA + EF-Tu.GTP.serT-tRNA + 16 EF-Tu.GTP.serV-tRNA + 15 EF-Tu.GTP.thr1-tRNA + 4 EF-Tu.GTP.thr2-tRNA + 13 EF-Tu.GTP.thr3-tRNA + 3 EF-Tu.GTP.thrU-tRNA + 6 EF-Tu.GTP.trpT-tRNA + 20 EF-Tu.GTP.tyr1-tRNA + 15 EF-Tu.GTP.val1-tRNA + 7 EF-Tu.GTP.val2-tRNA + 9 EF-Tu.GTP.val3-tRNA + 2165 mg2 + rib_ini_b2430_1 -> rib_70_elo1_b2430_1_cplx. tl_elo_b2430_1_rib1, no gene assigned.
- 432 H2O + rib_70_elo1_b2430_1_cplx -> 432 EF-G.GDP + 432 EF-Tu.GDP + 17 ala1_tRNA + 13 ala2_tRNA + 8 arg1_tRNA + 4 argX_tRNA + 22 asn1_tRNA + 23 asp1_tRNA + cysT_tRNA + fmet_tRNA + 13 gln1_tRNA + 8 gln2_tRNA + 15 glu1_tRNA + 30 gly1_tRNA + 3 glyT_tRNA + 5 glyU_tRNA + 864 H+ + 11 hisR_tRNA + 19 ile1_tRNA + 22 leu1_tRNA + 4 leu2_tRNA + 8 leuU_tRNA + 4 leuZ_tRNA + 26 lys1_tRNA + 15 met1_tRNA + 2165 mg2 + 15 phe1_tRNA + 864 Phosphate + 16 pro1_tRNA + 3 pro2_tRNA + 3 proL_tRNA + 3 proM_tRNA + rib_70_elo2_b2430_1_cplx + 4 ser1_tRNA + 3 ser2_tRNA + 5 ser3_tRNA + serT_tRNA + 16 serV_tRNA + 15 thr1_tRNA + 4 thr2_tRNA + 13 thr3_tRNA + 3 thrU_tRNA + 6 trpT_tRNA + 20 tyr1_tRNA + 15 val1_tRNA + 7 val2_tRNA + 9 val3_tRNA. tl_elo_b2430_1_rib2, no gene assigned.
- 10825 EF-G.GTP + 425 EF-Tu.GTP.ala1-tRNA + 325 EF-Tu.GTP.ala2-tRNA + 200 EF-Tu.GTP.arg1-tRNA + 100 EF-Tu.GTP.argX-tRNA + 550 EF-Tu.GTP.asn1-tRNA + 575 EF-Tu.GTP.asp1-tRNA + 25 EF-Tu.GTP.cysT-tRNA + 325 EF-Tu.GTP.gln1-tRNA + 200 EF-Tu.GTP.gln2-tRNA + 375 EF-Tu.GTP.glu1-tRNA + 750 EF-Tu.GTP.gly1-tRNA + 75 EF-Tu.GTP.glyT-tRNA + 125 EF-Tu.GTP.glyU-tRNA + 275 EF-Tu.GTP.hisR-tRNA + 475 EF-Tu.GTP.ile1-tRNA + 550 EF-Tu.GTP.leu1-tRNA + 100 EF-Tu.GTP.leu2-tRNA + 200 EF-Tu.GTP.leuU-tRNA + 100 EF-Tu.GTP.leuZ-tRNA + 675 EF-Tu.GTP.lys1-tRNA + 375 EF-Tu.GTP.met1-tRNA + 375 EF-Tu.GTP.phe1-tRNA + 400 EF-Tu.GTP.pro1-tRNA + 75 EF-Tu.GTP.pro2-tRNA + 75 EF-Tu.GTP.proL-tRNA + 75 EF-Tu.GTP.proM-tRNA + 100 EF-Tu.GTP.ser1-tRNA + 75 EF-Tu.GTP.ser2-tRNA + 125 EF-Tu.GTP.ser3-tRNA + 25 EF-Tu.GTP.serT-tRNA + 400 EF-Tu.GTP.serV-tRNA + 375 EF-Tu.GTP.thr1-tRNA + 100 EF-Tu.GTP.thr2-tRNA + 325 EF-Tu.GTP.thr3-tRNA + 75 EF-Tu.GTP.thrU-tRNA + 150 EF-Tu.GTP.trpT-tRNA + 500 EF-Tu.GTP.tyr1-tRNA + 375 EF-Tu.GTP.val1-tRNA + 175 EF-Tu.GTP.val2-tRNA + 225 EF-Tu.GTP.val3-tRNA + 54125 mg2 + rib_ini_b2430_25 -> rib_70_elo1_b2430_25_cplx. tl_elo_b2430_25_rib1, no gene assigned.
- 10800 H2O + rib_70_elo1_b2430_25_cplx -> 10800 EF-G.GDP + 10800 EF-Tu.GDP + 425 ala1_tRNA + 325 ala2_tRNA + 200 arg1_tRNA + 100 argX_tRNA + 550 asn1_tRNA + 575 asp1_tRNA + 25 cysT_tRNA + 25 fmet_tRNA + 325 gln1_tRNA + 200 gln2_tRNA + 375 glu1_tRNA + 750 gly1_tRNA + 75 glyT_tRNA + 125 glyU_tRNA + 21600 H+ + 275 hisR_tRNA + 475 ile1_tRNA + 550 leu1_tRNA + 100 leu2_tRNA + 200 leuU_tRNA + 100 leuZ_tRNA + 650 lys1_tRNA + 375 met1_tRNA + 54125 mg2 + 375 phe1_tRNA + 21600 Phosphate + 400 pro1_tRNA + 75 pro2_tRNA + 75 proL_tRNA + 75 proM_tRNA + rib_70_elo2_b2430_25_cplx + 100 ser1_tRNA + 75 ser2_tRNA + 125 ser3_tRNA + 25 serT_tRNA + 400 serV_tRNA + 375 thr1_tRNA + 100 thr2_tRNA + 325 thr3_tRNA + 75 thrU_tRNA + 150 trpT_tRNA + 500 tyr1_tRNA + 375 val1_tRNA + 175 val2_tRNA + 225 val3_tRNA. tl_elo_b2430_25_rib2, no gene assigned.
- 4896 EF-G.GTP + 323 EF-Tu.GTP.ala1-tRNA + 204 EF-Tu.GTP.ala2-tRNA + 255 EF-Tu.GTP.arg1-tRNA + 17 EF-Tu.GTP.argX-tRNA + 187 EF-Tu.GTP.asn1-tRNA + 238 EF-Tu.GTP.asp1-tRNA + 51 EF-Tu.GTP.gln1-tRNA + 85 EF-Tu.GTP.gln2-tRNA + 204 EF-Tu.GTP.glu1-tRNA + 238 EF-Tu.GTP.gly1-tRNA + 85 EF-Tu.GTP.glyT-tRNA + 34 EF-Tu.GTP.glyU-tRNA + 221 EF-Tu.GTP.hisR-tRNA + 272 EF-Tu.GTP.ile1-tRNA + 204 EF-Tu.GTP.leu1-tRNA + 85 EF-Tu.GTP.leu2-tRNA + 102 EF-Tu.GTP.leuU-tRNA + 34 EF-Tu.GTP.leuW-tRNA + 51 EF-Tu.GTP.leuZ-tRNA + 493 EF-Tu.GTP.lys1-tRNA + 51 EF-Tu.GTP.met1-tRNA + 187 EF-Tu.GTP.phe1-tRNA + 85 EF-Tu.GTP.pro1-tRNA + 17 EF-Tu.GTP.pro2-tRNA + 51 EF-Tu.GTP.proM-tRNA + 17 EF-Tu.GTP.ser1-tRNA + 68 EF-Tu.GTP.ser2-tRNA + 153 EF-Tu.GTP.ser3-tRNA + 51 EF-Tu.GTP.serT-tRNA + 136 EF-Tu.GTP.serV-tRNA + 119 EF-Tu.GTP.thr1-tRNA + 51 EF-Tu.GTP.thr2-tRNA + 85 EF-Tu.GTP.thr3-tRNA + 51 EF-Tu.GTP.thrU-tRNA + 17 EF-Tu.GTP.trpT-tRNA + 51 EF-Tu.GTP.tyr1-tRNA + 204 EF-Tu.GTP.val1-tRNA + 34 EF-Tu.GTP.val2-tRNA + 85 EF-Tu.GTP.val3-tRNA + 24480 mg2 + rib_ini_b2435_17 -> rib_70_elo1_b2435_17_cplx. tl_elo_b2435_17_rib1, no gene assigned.
- 4879 H2O + rib_70_elo1_b2435_17_cplx -> 4879 EF-G.GDP + 4879 EF-Tu.GDP + 323 ala1_tRNA + 204 ala2_tRNA + 238 arg1_tRNA + 17 argX_tRNA + 187 asn1_tRNA + 238 asp1_tRNA + 17 fmet_tRNA + 51 gln1_tRNA + 85 gln2_tRNA + 204 glu1_tRNA + 238 gly1_tRNA + 85 glyT_tRNA + 34 glyU_tRNA + 9758 H+ + 221 hisR_tRNA + 272 ile1_tRNA + 204 leu1_tRNA + 85 leu2_tRNA + 102 leuU_tRNA + 34 leuW_tRNA + 51 leuZ_tRNA + 493 lys1_tRNA + 51 met1_tRNA + 24480 mg2 + 187 phe1_tRNA + 9758 Phosphate + 85 pro1_tRNA + 17 pro2_tRNA + 51 proM_tRNA + rib_70_elo2_b2435_17_cplx + 17 ser1_tRNA + 68 ser2_tRNA + 153 ser3_tRNA + 51 serT_tRNA + 136 serV_tRNA + 119 thr1_tRNA + 51 thr2_tRNA + 85 thr3_tRNA + 51 thrU_tRNA + 17 trpT_tRNA + 51 tyr1_tRNA + 204 val1_tRNA + 34 val2_tRNA + 85 val3_tRNA. tl_elo_b2435_17_rib2, no gene assigned.
- 288 EF-G.GTP + 19 EF-Tu.GTP.ala1-tRNA + 12 EF-Tu.GTP.ala2-tRNA + 15 EF-Tu.GTP.arg1-tRNA + EF-Tu.GTP.argX-tRNA + 11 EF-Tu.GTP.asn1-tRNA + 14 EF-Tu.GTP.asp1-tRNA + 3 EF-Tu.GTP.gln1-tRNA + 5 EF-Tu.GTP.gln2-tRNA + 12 EF-Tu.GTP.glu1-tRNA + 14 EF-Tu.GTP.gly1-tRNA + 5 EF-Tu.GTP.glyT-tRNA + 2 EF-Tu.GTP.glyU-tRNA + 13 EF-Tu.GTP.hisR-tRNA + 16 EF-Tu.GTP.ile1-tRNA + 12 EF-Tu.GTP.leu1-tRNA + 5 EF-Tu.GTP.leu2-tRNA + 6 EF-Tu.GTP.leuU-tRNA + 2 EF-Tu.GTP.leuW-tRNA + 3 EF-Tu.GTP.leuZ-tRNA + 29 EF-Tu.GTP.lys1-tRNA + 3 EF-Tu.GTP.met1-tRNA + 11 EF-Tu.GTP.phe1-tRNA + 5 EF-Tu.GTP.pro1-tRNA + EF-Tu.GTP.pro2-tRNA + 3 EF-Tu.GTP.proM-tRNA + EF-Tu.GTP.ser1-tRNA + 4 EF-Tu.GTP.ser2-tRNA + 9 EF-Tu.GTP.ser3-tRNA + 3 EF-Tu.GTP.serT-tRNA + 8 EF-Tu.GTP.serV-tRNA + 7 EF-Tu.GTP.thr1-tRNA + 3 EF-Tu.GTP.thr2-tRNA + 5 EF-Tu.GTP.thr3-tRNA + 3 EF-Tu.GTP.thrU-tRNA + EF-Tu.GTP.trpT-tRNA + 3 EF-Tu.GTP.tyr1-tRNA + 12 EF-Tu.GTP.val1-tRNA + 2 EF-Tu.GTP.val2-tRNA + 5 EF-Tu.GTP.val3-tRNA + 1440 mg2 + rib_ini_b2435_1 -> rib_70_elo1_b2435_1_cplx. tl_elo_b2435_1_rib1, no gene assigned.
- 287 H2O + rib_70_elo1_b2435_1_cplx -> 287 EF-G.GDP + 287 EF-Tu.GDP + 19 ala1_tRNA + 12 ala2_tRNA + 14 arg1_tRNA + argX_tRNA + 11 asn1_tRNA + 14 asp1_tRNA + fmet_tRNA + 3 gln1_tRNA + 5 gln2_tRNA + 12 glu1_tRNA + 14 gly1_tRNA + 5 glyT_tRNA + 2 glyU_tRNA + 574 H+ + 13 hisR_tRNA + 16 ile1_tRNA + 12 leu1_tRNA + 5 leu2_tRNA + 6 leuU_tRNA + 2 leuW_tRNA + 3 leuZ_tRNA + 29 lys1_tRNA + 3 met1_tRNA + 1440 mg2 + 11 phe1_tRNA + 574 Phosphate + 5 pro1_tRNA + pro2_tRNA + 3 proM_tRNA + rib_70_elo2_b2435_1_cplx + ser1_tRNA + 4 ser2_tRNA + 9 ser3_tRNA + 3 serT_tRNA + 8 serV_tRNA + 7 thr1_tRNA + 3 thr2_tRNA + 5 thr3_tRNA + 3 thrU_tRNA + trpT_tRNA + 3 tyr1_tRNA + 12 val1_tRNA + 2 val2_tRNA + 5 val3_tRNA. tl_elo_b2435_1_rib2, no gene assigned.
- 2304 EF-G.GTP + 152 EF-Tu.GTP.ala1-tRNA + 96 EF-Tu.GTP.ala2-tRNA + 120 EF-Tu.GTP.arg1-tRNA + 8 EF-Tu.GTP.argX-tRNA + 88 EF-Tu.GTP.asn1-tRNA + 112 EF-Tu.GTP.asp1-tRNA + 24 EF-Tu.GTP.gln1-tRNA + 40 EF-Tu.GTP.gln2-tRNA + 96 EF-Tu.GTP.glu1-tRNA + 112 EF-Tu.GTP.gly1-tRNA + 40 EF-Tu.GTP.glyT-tRNA + 16 EF-Tu.GTP.glyU-tRNA + 104 EF-Tu.GTP.hisR-tRNA + 128 EF-Tu.GTP.ile1-tRNA + 96 EF-Tu.GTP.leu1-tRNA + 40 EF-Tu.GTP.leu2-tRNA + 48 EF-Tu.GTP.leuU-tRNA + 16 EF-Tu.GTP.leuW-tRNA + 24 EF-Tu.GTP.leuZ-tRNA + 232 EF-Tu.GTP.lys1-tRNA + 24 EF-Tu.GTP.met1-tRNA + 88 EF-Tu.GTP.phe1-tRNA + 40 EF-Tu.GTP.pro1-tRNA + 8 EF-Tu.GTP.pro2-tRNA + 24 EF-Tu.GTP.proM-tRNA + 8 EF-Tu.GTP.ser1-tRNA + 32 EF-Tu.GTP.ser2-tRNA + 72 EF-Tu.GTP.ser3-tRNA + 24 EF-Tu.GTP.serT-tRNA + 64 EF-Tu.GTP.serV-tRNA + 56 EF-Tu.GTP.thr1-tRNA + 24 EF-Tu.GTP.thr2-tRNA + 40 EF-Tu.GTP.thr3-tRNA + 24 EF-Tu.GTP.thrU-tRNA + 8 EF-Tu.GTP.trpT-tRNA + 24 EF-Tu.GTP.tyr1-tRNA + 96 EF-Tu.GTP.val1-tRNA + 16 EF-Tu.GTP.val2-tRNA + 40 EF-Tu.GTP.val3-tRNA + 11520 mg2 + rib_ini_b2435_8 -> rib_70_elo1_b2435_8_cplx. tl_elo_b2435_8_rib1, no gene assigned.
- 2296 H2O + rib_70_elo1_b2435_8_cplx -> 2296 EF-G.GDP + 2296 EF-Tu.GDP + 152 ala1_tRNA + 96 ala2_tRNA + 112 arg1_tRNA + 8 argX_tRNA + 88 asn1_tRNA + 112 asp1_tRNA + 8 fmet_tRNA + 24 gln1_tRNA + 40 gln2_tRNA + 96 glu1_tRNA + 112 gly1_tRNA + 40 glyT_tRNA + 16 glyU_tRNA + 4592 H+ + 104 hisR_tRNA + 128 ile1_tRNA + 96 leu1_tRNA + 40 leu2_tRNA + 48 leuU_tRNA + 16 leuW_tRNA + 24 leuZ_tRNA + 232 lys1_tRNA + 24 met1_tRNA + 11520 mg2 + 88 phe1_tRNA + 4592 Phosphate + 40 pro1_tRNA + 8 pro2_tRNA + 24 proM_tRNA + rib_70_elo2_b2435_8_cplx + 8 ser1_tRNA + 32 ser2_tRNA + 72 ser3_tRNA + 24 serT_tRNA + 64 serV_tRNA + 56 thr1_tRNA + 24 thr2_tRNA + 40 thr3_tRNA + 24 thrU_tRNA + 8 trpT_tRNA + 24 tyr1_tRNA + 96 val1_tRNA + 16 val2_tRNA + 40 val3_tRNA. tl_elo_b2435_8_rib2, no gene assigned.
- 5066 EF-G.GTP + 255 EF-Tu.GTP.ala1-tRNA + 136 EF-Tu.GTP.ala2-tRNA + 340 EF-Tu.GTP.arg1-tRNA + 17 EF-Tu.GTP.argW-tRNA + 51 EF-Tu.GTP.argX-tRNA + 153 EF-Tu.GTP.asn1-tRNA + 323 EF-Tu.GTP.asp1-tRNA + 68 EF-Tu.GTP.cysT-tRNA + 187 EF-Tu.GTP.gln1-tRNA + 17 EF-Tu.GTP.gln2-tRNA + 357 EF-Tu.GTP.glu1-tRNA + 425 EF-Tu.GTP.gly1-tRNA + 68 EF-Tu.GTP.glyU-tRNA + 170 EF-Tu.GTP.hisR-tRNA + 119 EF-Tu.GTP.ile1-tRNA + 204 EF-Tu.GTP.leu1-tRNA + 17 EF-Tu.GTP.leu2-tRNA + 68 EF-Tu.GTP.leuU-tRNA + 68 EF-Tu.GTP.leuZ-tRNA + 170 EF-Tu.GTP.lys1-tRNA + 102 EF-Tu.GTP.met1-tRNA + 374 EF-Tu.GTP.phe1-tRNA + 85 EF-Tu.GTP.pro1-tRNA + 17 EF-Tu.GTP.pro2-tRNA + 68 EF-Tu.GTP.proL-tRNA + 119 EF-Tu.GTP.proM-tRNA + 17 EF-Tu.GTP.ser1-tRNA + 17 EF-Tu.GTP.ser2-tRNA + 17 EF-Tu.GTP.ser3-tRNA + 34 EF-Tu.GTP.serT-tRNA + 102 EF-Tu.GTP.serV-tRNA + 119 EF-Tu.GTP.thr1-tRNA + 17 EF-Tu.GTP.thr2-tRNA + 51 EF-Tu.GTP.thr3-tRNA + 136 EF-Tu.GTP.trpT-tRNA + 221 EF-Tu.GTP.tyr1-tRNA + 119 EF-Tu.GTP.val1-tRNA + 153 EF-Tu.GTP.val2-tRNA + 85 EF-Tu.GTP.val3-tRNA + 25330 mg2 + rib_ini_b2436_17 -> rib_70_elo1_b2436_17_cplx. tl_elo_b2436_17_rib1, no gene assigned.
- 5049 H2O + rib_70_elo1_b2436_17_cplx -> 5049 EF-G.GDP + 5049 EF-Tu.GDP + 255 ala1_tRNA + 136 ala2_tRNA + 340 arg1_tRNA + 17 argW_tRNA + 51 argX_tRNA + 153 asn1_tRNA + 323 asp1_tRNA + 68 cysT_tRNA + 17 fmet_tRNA + 187 gln1_tRNA + 17 gln2_tRNA + 357 glu1_tRNA + 425 gly1_tRNA + 68 glyU_tRNA + 10098 H+ + 170 hisR_tRNA + 119 ile1_tRNA + 204 leu1_tRNA + 17 leu2_tRNA + 68 leuU_tRNA + 68 leuZ_tRNA + 170 lys1_tRNA + 102 met1_tRNA + 25330 mg2 + 374 phe1_tRNA + 10098 Phosphate + 85 pro1_tRNA + 17 pro2_tRNA + 68 proL_tRNA + 119 proM_tRNA + rib_70_elo2_b2436_17_cplx + 17 ser1_tRNA + 17 ser2_tRNA + 17 ser3_tRNA + 34 serT_tRNA + 102 serV_tRNA + 119 thr1_tRNA + 17 thr2_tRNA + 51 thr3_tRNA + 136 trpT_tRNA + 221 tyr1_tRNA + 102 val1_tRNA + 153 val2_tRNA + 85 val3_tRNA. tl_elo_b2436_17_rib2, no gene assigned.
- 298 EF-G.GTP + 15 EF-Tu.GTP.ala1-tRNA + 8 EF-Tu.GTP.ala2-tRNA + 20 EF-Tu.GTP.arg1-tRNA + EF-Tu.GTP.argW-tRNA + 3 EF-Tu.GTP.argX-tRNA + 9 EF-Tu.GTP.asn1-tRNA + 19 EF-Tu.GTP.asp1-tRNA + 4 EF-Tu.GTP.cysT-tRNA + 11 EF-Tu.GTP.gln1-tRNA + EF-Tu.GTP.gln2-tRNA + 21 EF-Tu.GTP.glu1-tRNA + 25 EF-Tu.GTP.gly1-tRNA + 4 EF-Tu.GTP.glyU-tRNA + 10 EF-Tu.GTP.hisR-tRNA + 7 EF-Tu.GTP.ile1-tRNA + 12 EF-Tu.GTP.leu1-tRNA + EF-Tu.GTP.leu2-tRNA + 4 EF-Tu.GTP.leuU-tRNA + 4 EF-Tu.GTP.leuZ-tRNA + 10 EF-Tu.GTP.lys1-tRNA + 6 EF-Tu.GTP.met1-tRNA + 22 EF-Tu.GTP.phe1-tRNA + 5 EF-Tu.GTP.pro1-tRNA + EF-Tu.GTP.pro2-tRNA + 4 EF-Tu.GTP.proL-tRNA + 7 EF-Tu.GTP.proM-tRNA + EF-Tu.GTP.ser1-tRNA + EF-Tu.GTP.ser2-tRNA + EF-Tu.GTP.ser3-tRNA + 2 EF-Tu.GTP.serT-tRNA + 6 EF-Tu.GTP.serV-tRNA + 7 EF-Tu.GTP.thr1-tRNA + EF-Tu.GTP.thr2-tRNA + 3 EF-Tu.GTP.thr3-tRNA + 8 EF-Tu.GTP.trpT-tRNA + 13 EF-Tu.GTP.tyr1-tRNA + 7 EF-Tu.GTP.val1-tRNA + 9 EF-Tu.GTP.val2-tRNA + 5 EF-Tu.GTP.val3-tRNA + 1490 mg2 + rib_ini_b2436_1 -> rib_70_elo1_b2436_1_cplx. tl_elo_b2436_1_rib1, no gene assigned.
- 297 H2O + rib_70_elo1_b2436_1_cplx -> 297 EF-G.GDP + 297 EF-Tu.GDP + 15 ala1_tRNA + 8 ala2_tRNA + 20 arg1_tRNA + argW_tRNA + 3 argX_tRNA + 9 asn1_tRNA + 19 asp1_tRNA + 4 cysT_tRNA + fmet_tRNA + 11 gln1_tRNA + gln2_tRNA + 21 glu1_tRNA + 25 gly1_tRNA + 4 glyU_tRNA + 594 H+ + 10 hisR_tRNA + 7 ile1_tRNA + 12 leu1_tRNA + leu2_tRNA + 4 leuU_tRNA + 4 leuZ_tRNA + 10 lys1_tRNA + 6 met1_tRNA + 1490 mg2 + 22 phe1_tRNA + 594 Phosphate + 5 pro1_tRNA + pro2_tRNA + 4 proL_tRNA + 7 proM_tRNA + rib_70_elo2_b2436_1_cplx + ser1_tRNA + ser2_tRNA + ser3_tRNA + 2 serT_tRNA + 6 serV_tRNA + 7 thr1_tRNA + thr2_tRNA + 3 thr3_tRNA + 8 trpT_tRNA + 13 tyr1_tRNA + 6 val1_tRNA + 9 val2_tRNA + 5 val3_tRNA. tl_elo_b2436_1_rib2, no gene assigned.
- 2384 EF-G.GTP + 120 EF-Tu.GTP.ala1-tRNA + 64 EF-Tu.GTP.ala2-tRNA + 160 EF-Tu.GTP.arg1-tRNA + 8 EF-Tu.GTP.argW-tRNA + 24 EF-Tu.GTP.argX-tRNA + 72 EF-Tu.GTP.asn1-tRNA + 152 EF-Tu.GTP.asp1-tRNA + 32 EF-Tu.GTP.cysT-tRNA + 88 EF-Tu.GTP.gln1-tRNA + 8 EF-Tu.GTP.gln2-tRNA + 168 EF-Tu.GTP.glu1-tRNA + 200 EF-Tu.GTP.gly1-tRNA + 32 EF-Tu.GTP.glyU-tRNA + 80 EF-Tu.GTP.hisR-tRNA + 56 EF-Tu.GTP.ile1-tRNA + 96 EF-Tu.GTP.leu1-tRNA + 8 EF-Tu.GTP.leu2-tRNA + 32 EF-Tu.GTP.leuU-tRNA + 32 EF-Tu.GTP.leuZ-tRNA + 80 EF-Tu.GTP.lys1-tRNA + 48 EF-Tu.GTP.met1-tRNA + 176 EF-Tu.GTP.phe1-tRNA + 40 EF-Tu.GTP.pro1-tRNA + 8 EF-Tu.GTP.pro2-tRNA + 32 EF-Tu.GTP.proL-tRNA + 56 EF-Tu.GTP.proM-tRNA + 8 EF-Tu.GTP.ser1-tRNA + 8 EF-Tu.GTP.ser2-tRNA + 8 EF-Tu.GTP.ser3-tRNA + 16 EF-Tu.GTP.serT-tRNA + 48 EF-Tu.GTP.serV-tRNA + 56 EF-Tu.GTP.thr1-tRNA + 8 EF-Tu.GTP.thr2-tRNA + 24 EF-Tu.GTP.thr3-tRNA + 64 EF-Tu.GTP.trpT-tRNA + 104 EF-Tu.GTP.tyr1-tRNA + 56 EF-Tu.GTP.val1-tRNA + 72 EF-Tu.GTP.val2-tRNA + 40 EF-Tu.GTP.val3-tRNA + 11920 mg2 + rib_ini_b2436_8 -> rib_70_elo1_b2436_8_cplx. tl_elo_b2436_8_rib1, no gene assigned.
- 2376 H2O + rib_70_elo1_b2436_8_cplx -> 2376 EF-G.GDP + 2376 EF-Tu.GDP + 120 ala1_tRNA + 64 ala2_tRNA + 160 arg1_tRNA + 8 argW_tRNA + 24 argX_tRNA + 72 asn1_tRNA + 152 asp1_tRNA + 32 cysT_tRNA + 8 fmet_tRNA + 88 gln1_tRNA + 8 gln2_tRNA + 168 glu1_tRNA + 200 gly1_tRNA + 32 glyU_tRNA + 4752 H+ + 80 hisR_tRNA + 56 ile1_tRNA + 96 leu1_tRNA + 8 leu2_tRNA + 32 leuU_tRNA + 32 leuZ_tRNA + 80 lys1_tRNA + 48 met1_tRNA + 11920 mg2 + 176 phe1_tRNA + 4752 Phosphate + 40 pro1_tRNA + 8 pro2_tRNA + 32 proL_tRNA + 56 proM_tRNA + rib_70_elo2_b2436_8_cplx + 8 ser1_tRNA + 8 ser2_tRNA + 8 ser3_tRNA + 16 serT_tRNA + 48 serV_tRNA + 56 thr1_tRNA + 8 thr2_tRNA + 24 thr3_tRNA + 64 trpT_tRNA + 104 tyr1_tRNA + 48 val1_tRNA + 72 val2_tRNA + 40 val3_tRNA. tl_elo_b2436_8_rib2, no gene assigned.
- 3490 EF-G.GTP + 160 EF-Tu.GTP.ala1-tRNA + 100 EF-Tu.GTP.ala2-tRNA + 180 EF-Tu.GTP.arg1-tRNA + 40 EF-Tu.GTP.argX-tRNA + 150 EF-Tu.GTP.asn1-tRNA + 130 EF-Tu.GTP.asp1-tRNA + 40 EF-Tu.GTP.cysT-tRNA + 170 EF-Tu.GTP.gln1-tRNA + 80 EF-Tu.GTP.gln2-tRNA + 250 EF-Tu.GTP.glu1-tRNA + 120 EF-Tu.GTP.gly1-tRNA + 30 EF-Tu.GTP.glyT-tRNA + 40 EF-Tu.GTP.glyU-tRNA + 160 EF-Tu.GTP.hisR-tRNA + 130 EF-Tu.GTP.ile1-tRNA + 10 EF-Tu.GTP.ile2-tRNA + 230 EF-Tu.GTP.leu1-tRNA + 60 EF-Tu.GTP.leu2-tRNA + 60 EF-Tu.GTP.leuU-tRNA + 30 EF-Tu.GTP.leuW-tRNA + 40 EF-Tu.GTP.leuZ-tRNA + 110 EF-Tu.GTP.lys1-tRNA + 90 EF-Tu.GTP.met1-tRNA + 140 EF-Tu.GTP.phe1-tRNA + 110 EF-Tu.GTP.pro1-tRNA + 20 EF-Tu.GTP.pro2-tRNA + 20 EF-Tu.GTP.proL-tRNA + 10 EF-Tu.GTP.proM-tRNA + 30 EF-Tu.GTP.ser1-tRNA + 10 EF-Tu.GTP.ser2-tRNA + 50 EF-Tu.GTP.ser3-tRNA + 10 EF-Tu.GTP.serT-tRNA + 80 EF-Tu.GTP.serV-tRNA + 50 EF-Tu.GTP.thr1-tRNA + 10 EF-Tu.GTP.thr2-tRNA + 140 EF-Tu.GTP.thr3-tRNA + 20 EF-Tu.GTP.thrU-tRNA + 90 EF-Tu.GTP.trpT-tRNA + 80 EF-Tu.GTP.tyr1-tRNA + 130 EF-Tu.GTP.val1-tRNA + 60 EF-Tu.GTP.val2-tRNA + 20 EF-Tu.GTP.val3-tRNA + 17450 mg2 + rib_ini_b2437_10 -> rib_70_elo1_b2437_10_cplx. tl_elo_b2437_10_rib1, no gene assigned.